585530.3 (emmamglass/ProbioticsAndWomensHealth): phytyl diphosphate biosynthesis
Organism: Brevibacterium mcbrellneri ATCC 49030
3 reactions and 1 gene.
The model file names no subsystems; reactions are grouped by the subsystem or pathway that their identifiers have in BiGG, VMH, KEGG or MetaCyc, so a group may be only a fragment of its pathway.
The model names genes by KEGG entries, such as rpc:RPC_1304. These are probably homologs, not this organism's own genes.

- NADPH + H+ + Geranylgeranyl diphosphate <=> Dihydrogeranylgeranyl diphosphate + NADP in the cytosol. RXN-7658 (EC 1.3.1.-), encoded by rpc:RPC_1304.
- NADPH + H+ + Dihydrogeranylgeranyl diphosphate <=> NADP + Tetrahydrogeranylgeranyl diphosphate in the cytosol. RXN-7659 (EC 1.3.1.-), encoded by rpc:RPC_1304.
- Tetrahydrogeranylgeranyl diphosphate + NADPH + H+ <=> NADP + Phytyl diphosphate in the cytosol. RXN-7660 (EC 1.3.1.-), encoded by rpc:RPC_1304.